Exchange/demand reaction in Fusobacterium periodonticum 2_1_31
Subsystem of AGORA 1.03 Fusobacterium periodonticum 2_1_31, a genome-scale metabolic model of Fusobacterium periodonticum 2_1_31. It holds 128 reactions and 105 genes.

reaction | equation | compartment | EC | gene rule | PMID
Demand for ATP, Cytosolic | ATP + H2O -> ADP + H+ + phosphate | cytosol | - | - | -
DNA replication | -> DNA replication | cytosol | - | (469599.3.peg.1021 and 469599.3.peg.13 and 469599.3.peg.1338 and 469599.3.peg.1422 and 469599.3.peg.1479 and 469599.3.peg.208 and 469599.3.peg.2081 and 469599.3.peg.2082 and 469599.3.peg.2086 and 469599.3.peg.374 and 469599.3.peg.458 and 469599.3.peg.482 and 469599.3.peg.663 and 469599.3.peg.792 and 469599.3.peg.830) or (469599.3.peg.1021 and 469599.3.peg.13 and 469599.3.peg.1338 and 469599.3.peg.1422 and 469599.3.peg.208 and 469599.3.peg.2081 and 469599.3.peg.2082 and 469599.3.peg.2086 and 469599.3.peg.374 and 469599.3.peg.458 and 469599.3.peg.482 and 469599.3.peg.578 and 469599.3.peg.663 and 469599.3.peg.792 and 469599.3.peg.830) or (469599.3.peg.1021 and 469599.3.peg.13 and 469599.3.peg.1422 and 469599.3.peg.1479 and 469599.3.peg.208 and 469599.3.peg.2081 and 469599.3.peg.2082 and 469599.3.peg.2086 and 469599.3.peg.374 and 469599.3.peg.4 and 469599.3.peg.458 and 469599.3.peg.482 and 469599.3.peg.663 and 469599.3.peg.792 and 469599.3.peg.830) or (469599.3.peg.1021 and 469599.3.peg.13 and 469599.3.peg.1422 and 469599.3.peg.208 and 469599.3.peg.2081 and 469599.3.peg.2082 and 469599.3.peg.2086 and 469599.3.peg.374 and 469599.3.peg.4 and 469599.3.peg.458 and 469599.3.peg.482 and 469599.3.peg.578 and 469599.3.peg.663 and 469599.3.peg.792 and 469599.3.peg.830) or (469599.3.peg.1021 and 469599.3.peg.1338 and 469599.3.peg.1376 and 469599.3.peg.1422 and 469599.3.peg.1479 and 469599.3.peg.208 and 469599.3.peg.2081 and 469599.3.peg.2082 and 469599.3.peg.2086 and 469599.3.peg.374 and 469599.3.peg.458 and 469599.3.peg.482 and 469599.3.peg.663 and 469599.3.peg.792 and 469599.3.peg.830) or (469599.3.peg.1021 and 469599.3.peg.1338 and 469599.3.peg.1376 and 469599.3.peg.1422 and 469599.3.peg.208 and 469599.3.peg.2081 and 469599.3.peg.2082 and 469599.3.peg.2086 and 469599.3.peg.374 and 469599.3.peg.458 and 469599.3.peg.482 and 469599.3.peg.578 and 469599.3.peg.663 and 469599.3.peg.792 and 469599.3.peg.830) or (469599.3.peg.1021 and 469599.3.peg.1376 and 469599.3.peg.1422 and 469599.3.peg.1479 and 469599.3.peg.208 and 469599.3.peg.2081 and 469599.3.peg.2082 and 469599.3.peg.2086 and 469599.3.peg.374 and 469599.3.peg.4 and 469599.3.peg.458 and 469599.3.peg.482 and 469599.3.peg.663 and 469599.3.peg.792 and 469599.3.peg.830) or (469599.3.peg.1021 and 469599.3.peg.1376 and 469599.3.peg.1422 and 469599.3.peg.208 and 469599.3.peg.2081 and 469599.3.peg.2082 and 469599.3.peg.2086 and 469599.3.peg.374 and 469599.3.peg.4 and 469599.3.peg.458 and 469599.3.peg.482 and 469599.3.peg.578 and 469599.3.peg.663 and 469599.3.peg.792 and 469599.3.peg.830) | -
Protein biosynthesis | -> Protein biosynthesis | cytosol | - | 469599.3.peg.1023 and 469599.3.peg.103 and 469599.3.peg.1045 and 469599.3.peg.1090 and 469599.3.peg.1153 and 469599.3.peg.1172 and 469599.3.peg.1209 and 469599.3.peg.1210 and 469599.3.peg.142 and 469599.3.peg.143 and 469599.3.peg.1463 and 469599.3.peg.1492 and 469599.3.peg.1502 and 469599.3.peg.1614 and 469599.3.peg.1640 and 469599.3.peg.1643 and 469599.3.peg.1644 and 469599.3.peg.1645 and 469599.3.peg.1677 and 469599.3.peg.1752 and 469599.3.peg.1754 and 469599.3.peg.1755 and 469599.3.peg.181 and 469599.3.peg.1882 and 469599.3.peg.1900 and 469599.3.peg.1904 and 469599.3.peg.1905 and 469599.3.peg.1906 and 469599.3.peg.1968 and 469599.3.peg.1985 and 469599.3.peg.1986 and 469599.3.peg.1993 and 469599.3.peg.1994 and 469599.3.peg.2038 and 469599.3.peg.2078 and 469599.3.peg.2079 and 469599.3.peg.2087 and 469599.3.peg.2129 and 469599.3.peg.216 and 469599.3.peg.218 and 469599.3.peg.219 and 469599.3.peg.220 and 469599.3.peg.221 and 469599.3.peg.450 and 469599.3.peg.460 and 469599.3.peg.461 and 469599.3.peg.462 and 469599.3.peg.551 and 469599.3.peg.615 and 469599.3.peg.617 and 469599.3.peg.881 and 469599.3.peg.883 and 469599.3.peg.900 and 469599.3.peg.901 and 469599.3.peg.902 and 469599.3.peg.903 and 469599.3.peg.904 and 469599.3.peg.905 and 469599.3.peg.906 and 469599.3.peg.907 and 469599.3.peg.908 and 469599.3.peg.909 and 469599.3.peg.910 and 469599.3.peg.911 and 469599.3.peg.912 and 469599.3.peg.913 and 469599.3.peg.914 and 469599.3.peg.915 and 469599.3.peg.916 and 469599.3.peg.917 and 469599.3.peg.918 and 469599.3.peg.919 and 469599.3.peg.920 and 469599.3.peg.924 and 469599.3.peg.938 and 469599.3.peg.960 | -
RNA transcription | -> RNA transcription | cytosol | - | 469599.3.peg.1336 and 469599.3.peg.1721 and 469599.3.peg.1907 and 469599.3.peg.1908 and 469599.3.peg.2088 and 469599.3.peg.209 and 469599.3.peg.217 and 469599.3.peg.273 and 469599.3.peg.812 and 469599.3.peg.828 and 469599.3.peg.991 | -
Boundary reactions, cytosol, leaves the system: 4-Hydroxy-benzyl alcohol; S-Adenosyl-4-methylthio-2-oxobutanoate; Biotin; cardiolipin (tetratetradecanoyl, n-C14:0); cardiolipin (tetrahexadecanoyl, n-C16:0); cardiolipin (tetraoctadecanoyl, n-C18:0); cardiolipin (14-methyl-pentadecanoyl, iso-C16); 5-Deoxyadenosine.
Boundary reactions, cytosol, both ways: 4,5-dihydroxy-2,3-pentanedione; Produced biomass; 5,6-Dimethylbenzimidazole; Sulfur.
Boundary reactions, extracellular space, both ways: 1,5-Diaminopentane; meso-2,6-Diaminoheptanedioate; 4-Aminobutanoate; L-cysteate(1-); acetate; acetoacetate; N-acetyl-D-glucosamine; Adenine; Adenosylcobalamin; L-alanine; L-alanyl-L-aspartate; L-alanyl-L-glutamine; L-alanyl-L-glutamate; L-alanylglycine; L-alanyl-L-histidine; L-alanyl-L-leucine; L-alanyl-L-threonine; L-argininium(1+); L-asparagine; L-aspartate(1-); Biotin; butanol; butyrate; butanesulfonate; calcium(2+); Cob(I)alamin; Cob(II)alamin; Cadmium; L-cysteinylglycine; Chloride; carbon dioxide; Co2+; chromate; Cu2+; L-cysteine; 2-deoxy-D-ribose; etha; ethanesulfonate; Fe2+; Fe3+; Formate; D-Fructose; D-Galactose; glycolaldehyde; D-glucose; L-glutamine; L-glutamate(1-); Glutarate; Glycine; Glycyl-L-asparagine; Glycyl-L-aspartate; Gly-Cys; Glycyl-L-glutamine; Glycyl-L-glutamate; Glycylleucine; Glycyl-L-methionine; Glycylphenylalanine; Glycylproline; Glycyl-L-tyrosine; proton; Water; Hydrogen sulfide; Hexadecanoate (n-C16:0); hexanesulfonate; Hg2+; L-histidine; Hypoxanthine; L-isoleucine; Indole; Isethionic acid; potassium; (R)-lactate; L-leucine; L-lysinium(1+); D-Methionine; L-methionine; L-methionyl-L-alanine; L-methionine-R-sulfoxide; L-Methionine Sulfoxide; magnesium; Mn2+; 3-(n-Morpholino)Propanesulfonic Acid; methanesulfonate; Sodium; Nicotinate; Ammonium; O2; octadecanoate (n-C18:0); Ornithine; Lead; L-phenylalanine; hydrogenphosphate; (R)-Pantothenate; propionate; L-proline; Putrescine; pyruvate; D-ribose; L-serine; sulfate; Spermidine; Succinate; sulfoacetate; Taurine; L-threonine; L-tryptophan; tetradecanoate (n-C14:0); L-tyrosine; uracil; Urea; L-valine; Zinc.

Genes: 469599.3.peg.1021, 469599.3.peg.13, 469599.3.peg.1338, 469599.3.peg.1422, 469599.3.peg.1479, 469599.3.peg.208, 469599.3.peg.2081, 469599.3.peg.2082, 469599.3.peg.2086, 469599.3.peg.374, 469599.3.peg.458, 469599.3.peg.482, 469599.3.peg.663, 469599.3.peg.792, 469599.3.peg.830, 469599.3.peg.578, 469599.3.peg.4, 469599.3.peg.1376, 469599.3.peg.1023, 469599.3.peg.103, 469599.3.peg.1045, 469599.3.peg.1090, 469599.3.peg.1153, 469599.3.peg.1172, 469599.3.peg.1209, 469599.3.peg.1210, 469599.3.peg.142, 469599.3.peg.143, 469599.3.peg.1463, 469599.3.peg.1492, 469599.3.peg.1502, 469599.3.peg.1614, 469599.3.peg.1640, 469599.3.peg.1643, 469599.3.peg.1644, 469599.3.peg.1645, 469599.3.peg.1677, 469599.3.peg.1752, 469599.3.peg.1754, 469599.3.peg.1755, 469599.3.peg.181, 469599.3.peg.1882, 469599.3.peg.1900, 469599.3.peg.1904, 469599.3.peg.1905, 469599.3.peg.1906, 469599.3.peg.1968, 469599.3.peg.1985, 469599.3.peg.1986, 469599.3.peg.1993, 469599.3.peg.1994, 469599.3.peg.2038, 469599.3.peg.2078, 469599.3.peg.2079, 469599.3.peg.2087, 469599.3.peg.2129, 469599.3.peg.216, 469599.3.peg.218, 469599.3.peg.219, 469599.3.peg.220, 469599.3.peg.221, 469599.3.peg.450, 469599.3.peg.460, 469599.3.peg.461, 469599.3.peg.462, 469599.3.peg.551, 469599.3.peg.615, 469599.3.peg.617, 469599.3.peg.881, 469599.3.peg.883, 469599.3.peg.900, 469599.3.peg.901, 469599.3.peg.902, 469599.3.peg.903, 469599.3.peg.904, 469599.3.peg.905, 469599.3.peg.906, 469599.3.peg.907, 469599.3.peg.908, 469599.3.peg.909, 469599.3.peg.910, 469599.3.peg.911, 469599.3.peg.912, 469599.3.peg.913, 469599.3.peg.914, 469599.3.peg.915, 469599.3.peg.916, 469599.3.peg.917, 469599.3.peg.918, 469599.3.peg.919, 469599.3.peg.920, 469599.3.peg.924, 469599.3.peg.938, 469599.3.peg.960, 469599.3.peg.1336, 469599.3.peg.1721, 469599.3.peg.1907, 469599.3.peg.1908, 469599.3.peg.2088, 469599.3.peg.209, 469599.3.peg.217, 469599.3.peg.273, 469599.3.peg.812, 469599.3.peg.828, 469599.3.peg.991